One subsystem of Recon4_OVCA (SysBioChalmers/EnzymeConstrained_humanModels), a genome-scale metabolic model of Homo sapiens: 69 reactions and 12 genes.

1. Fatty Acyl Coenzyme A Desaturase (N-C18:2CoA -> N-C18:3CoA), EC 1.14.19.1
   H+ + linolenoyl-CoA + NADH + O2 -> (6Z,9Z,12Z,15Z)-octadecatetraenoyl-CoA + 2 H2O + NAD+  (cytosol)
   Genes: FADS2

2. Fatty-Acyl Coenzyme A Elongation (N-C20:4CoA), EC 2.3.1.86
   (6Z,9Z,12Z,15Z)-octadecatetraenoyl-CoA + 5 H+ + malonyl-CoA + 4 NADPH + O2 -> (8Z,11Z,14Z,17Z)-eicosatetraenoyl-CoA + CO2 + CoA + 3 H2O + 4 NADP+  (cytosol)
   Genes: ELOVL5 or ELOVL4 or ELOVL6 or ELOVL2
   Evidence: PMID 11138005, 15189125

3. Fatty Acyl Coenzyme A Desaturase (N-C20:4CoA -> N-C20:5CoA), EC 1.14.19.1
   (8Z,11Z,14Z,17Z)-eicosatetraenoyl-CoA + H+ + NADH + O2 -> (5Z,8Z,11Z,14Z,17Z)-eicosapentaenoyl-CoA + 2 H2O + NAD+  (cytosol)
   Genes: FADS1

4. Fatty-Acyl Coenzyme A Elongation (N-C20:5CoA), EC 2.3.1.86
   (5Z,8Z,11Z,14Z,17Z)-eicosapentaenoyl-CoA + 5 H+ + malonyl-CoA + 4 NADPH + O2 -> (7Z,10Z,13Z,16Z,19Z)-docosapentaenoyl-CoA + CO2 + CoA + 3 H2O + 4 NADP+  (cytosol)
   Genes: ELOVL5 or ELOVL4 or ELOVL6 or ELOVL2
   Evidence: PMID 11138005, 15189125

5. Fatty Acyl Coenzyme A Desaturase (N-C18:2CoA -> N-C18:3CoA), EC 1.14.99.25
   H+ + linoleoyl-CoA + NADH + O2 -> gamma-linolenoyl-CoA + 2 H2O + NAD+  (cytosol)
   Genes: FADS2 or FADS1

6. Fatty-Acyl Coenzyme A Elongation (N-C18:3CoA), EC 2.3.1.86
   gamma-linolenoyl-CoA + 5 H+ + malonyl-CoA + 4 NADPH + O2 -> CO2 + CoA + dihomo-gamma-linolenoyl-CoA + 3 H2O + 4 NADP+  (cytosol)
   Genes: ELOVL5 or ELOVL4 or ELOVL6 or ELOVL2
   Evidence: PMID 11138005, 15189125

7. Fatty Acyl Coenzyme A Desaturase (N-C20:3CoA -> N-C20:4CoA), EC 1.14.19.1
   dihomo-gamma-linolenoyl-CoA + H+ + NADH + O2 -> arachidonyl-CoA + 2 H2O + NAD+  (cytosol)
   Genes: FADS1

8. Fatty-Acyl Coenzyme A Elongation (N-C20:4CoA), EC 2.3.1.86
   arachidonyl-CoA + 5 H+ + malonyl-CoA + 4 NADPH + O2 -> (7Z,10Z,13Z,16Z)-docosatetraenoyl-CoA + CO2 + CoA + 3 H2O + 4 NADP+  (cytosol)
   Genes: ELOVL5 or ELOVL4 or ELOVL6 or ELOVL2
   Evidence: PMID 11138005, 15189125

9. Fatty Acyl Coenzyme A Synthase (N-C8:0CoA), Lumped Reaction, EC 2.3.1.86
   acetyl-CoA + 9 H+ + 3 malonyl-CoA + 6 NADPH -> 3 CO2 + 3 CoA + 3 H2O + 6 NADP+ + octanoyl-CoA  (cytosol)
   Genes: FASN
   Evidence: PMID 11756679, 15507492, 2669958

10. Fatty Acyl Coenzyme A Synthase (N-C10:0CoA), EC 2.3.1.86
   3 H+ + malonyl-CoA + 2 NADPH + octanoyl-CoA -> CO2 + CoA + decanoyl-CoA + H2O + 2 NADP+  (cytosol)
   Genes: ELOVL5 or FASN or ELOVL6 or ELOVL2
   Evidence: PMID 11756679, 15507492, 2669958

11. Fatty-Acyl Coenzyme A Synthase (N-C12:0CoA), EC 2.3.1.86
   decanoyl-CoA + 3 H+ + malonyl-CoA + 2 NADPH -> CO2 + CoA + H2O + lauroyl-CoA + 2 NADP+  (cytosol)
   Genes: ELOVL5 or FASN or ELOVL6 or ELOVL2
   Evidence: PMID 11756679, 15507492

12. Fatty-Acyl Coenzyme A Synthase (N-C14:0CoA), EC 2.3.1.86
   3 H+ + lauroyl-CoA + malonyl-CoA + 2 NADPH -> CO2 + CoA + H2O + myristoyl-CoA + 2 NADP+  (cytosol)
   Genes: ELOVL5 or FASN or ELOVL6 or ELOVL2
   Evidence: PMID 11756679, 15507492, 2669958

13. Fatty-Acyl Coenzyme A Synthase (N-C16:0CoA), EC 2.3.1.86
   3 H+ + malonyl-CoA + myristoyl-CoA + 2 NADPH -> CO2 + CoA + H2O + 2 NADP+ + palmitoyl-CoA  (cytosol)
   Genes: ELOVL5 or FASN or ELOVL6 or ELOVL2
   Evidence: PMID 11756679, 15507492, 2669958

14. Palmitoyl Coenzyme A Desaturase (N-C16:0CoA -> N-C16:1CoA), EC 1.14.19.1
   H+ + NADH + O2 + palmitoyl-CoA -> 2 H2O + NAD+ + palmitoleoyl-CoA  (cytosol)
   Genes: SCD
   Evidence: PMID 14967823

15. RE3241, EC 2.3.1.16
   H+ + malonyl-CoA + palmitoleoyl-CoA -> CO2 + CoA + 3-Oxo-Cis-9-Octadecenoyl Coenzyme A  (cytosol)
   Genes: ELOVL5 or ELOVL4 or ELOVL6 or ELOVL2
   Evidence: PMID 10970790

16. Fatty-Acyl Coenzyme A Synthase (N-C18:0CoA), EC 2.3.1.86
   3 H+ + malonyl-CoA + 2 NADPH + palmitoyl-CoA -> CO2 + CoA + H2O + 2 NADP+ + stearoyl-CoA  (cytosol)
   Genes: ELOVL5 or FASN or ELOVL6 or ELOVL2
   Evidence: PMID 11756679, 15507492, 2669958

17. Stearoyl Coenzyme A Desaturase (N-C18:0CoA -> N-C18:1CoA), EC 1.14.19.1
   H+ + NADH + O2 + stearoyl-CoA -> 2 H2O + NAD+ + oleoyl-CoA  (cytosol)
   Genes: SCD
   Evidence: PMID 14967823

18. Fatty Acyl Coenzyme A Desaturase (N-C18:1CoA -> N-C18:2CoA), EC 1.14.99.25
   H+ + NADH + O2 + oleoyl-CoA -> (6Z,9Z)-octadecadienoyl-CoA + 2 H2O + NAD+  (cytosol)
   Genes: FADS2

19. Stearoyl Coenzyme A Desaturase (N-C18:0CoA -> N-C18:1CoA), EC 1.14.19.1
   H+ + NADH + O2 + stearoyl-CoA -> 2 H2O + NAD+ + 11-Octadecenoyl Coenzyme A  (cytosol)
   Genes: SCD
   Evidence: PMID 14967823

20. Fatty Acyl Coenzyme A Desaturase (N-C18:1CoA -> N-C18:2CoA), EC 1.14.19.1
   H+ + NADH + O2 + 11-Octadecenoyl Coenzyme A -> (6Z,9Z)-octadecadienoyl-CoA + 2 H2O + NAD+  (cytosol)
   Genes: FADS2

21. Stearoyl Coenzyme A Desaturase (N-C18:0CoA -> N-C18:1CoA), EC 1.14.19.1
   H+ + NADH + O2 + stearoyl-CoA -> (2E)-octadecenoyl-CoA + 2 H2O + NAD+  (cytosol)
   Genes: SCD
   Evidence: PMID 14967823

22. Fatty Acyl Coenzyme A Desaturase (N-C18:1CoA -> N-C18:2CoA), EC 1.14.99.25
   (2E)-octadecenoyl-CoA + H+ + NADH + O2 -> (6Z,9Z)-octadecadienoyl-CoA + 2 H2O + NAD+  (cytosol)
   Genes: FADS2

23. Desaturation of Myristic Acid to 9-Tetradecenoic Acid, EC 1.14.19.1
   H+ + myristoyl-CoA + NADH + O2 -> 2 H2O + NAD+ + Tetradecenoyl Coenzyme A (N-C14:1)  (cytosol)
   Genes: FADS2

24. B-Ketoacyl Synthetase (Palmitate, N-C16:0), EC 2.3.1.85
   acetyl-CoA + 20 H+ + 7 malonyl-CoA + 14 NADPH -> 7 CO2 + 8 CoA + 6 H2O + 14 NADP+ + palmitate  (cytosol)
   Genes: ELOVL5 or FASN or ELOVL6 or ELOVL2
   Evidence: PMID 11756679, 15507492, 2669958

25. Acyl-[Acyl-Carrier-Protein]:Malonyl-[Acyl-Carrier-Protein] C-Acyltransferase (Decarboxylating) Fatty Acid Biosynthesis, EC 2.3.1.85
   acetyl-[ACP] + H+ + malonyl-[ACP] -> [ACP] + acetoacetyl-[ACP] + CO2  (cytosol)
   Genes: FASN
   Evidence: PMID 11750882, 4452359, 6137188, 7567999, 7834997, 8962082

26. Butyryl-[Acyl-Carrier Protein]:Malonyl Coenzyme A C-Acyltransferase (Decarboxylating, Oxoacyl- And Enoyl-Reducing And Thioester-Hydrolysing) Fatty Acid Biosynthesis, EC 2.1.3.85
   butyryl-[ACP] + NADP+ -> but-2-enoyl-[ACP] + H+ + NADPH  (cytosol)
   Genes: FASN

27. (3R)-3-Hydroxybutanoyl-[Acyl-Carrier Protein]:NADP+ Oxidoreductase Fatty Acid Biosynthesis, EC 2.3.1.85
   (R)-3-hydroxybutanoyl-[ACP] + NADP+ -> acetoacetyl-[ACP] + H+ + NADPH  (cytosol)
   Genes: FASN
   Evidence: PMID 11750882, 4452359, 6137188, 7567999, 7834997, 8962082

28. (3R)-3-Hydroxydecanoyl-[Acyl-Carrier-Protein]:NADP+ Oxidoreductase Fatty Acid Biosynthesis, EC 2.3.1.85
   (R)-3-hydroxydecanoyl-[ACP] + NADP+ -> 3-oxodecanoyl-[ACP] + H+ + NADPH  (cytosol)
   Genes: FASN
   Evidence: PMID 11750882, 4452359, 6137188, 7567999, 7834997, 8962082

29. (3R)-3-Hydroxyoctanoyl-[Acyl-Carrier-Protein]:NADP+ Oxidoreductase Fatty Acid Biosynthesis, EC 2.3.1.85
   (R)-3-hydroxyoctanoyl-[ACP] + NADP+ -> 3-oxooctanoyl-[ACP] + H+ + NADPH  (cytosol)
   Genes: FASN
   Evidence: PMID 11750882, 4452359, 6137188, 7567999, 7834997, 8962082

30. (3R)-3-Hydroxypalmitoyl-[Acyl-Carrier-Protein]:NADP+ Oxidoreductase Fatty Acid Biosynthesis, EC 2.3.1.85
   (R)-3-hydroxypalmitoyl-[ACP] + NADP+ -> 3-oxohexadecanoyl-[ACP] + H+ + NADPH  (cytosol)
   Genes: FASN
   Evidence: PMID 11750882, 4452359, 6137188, 7567999, 7834997, 8962082

31. (3R)-3-Hydroxytetradecanoyl-[Acyl-Carrier-Protein]:NADP+ Oxidoreductase Fatty Acid Biosynthesis, EC 2.3.1.85
   HMA + NADP+ -> 3-oxotetradecanoyl-[ACP] + NADPH  (cytosol)
   Genes: FASN
   Evidence: PMID 11750882, 4452359, 6137188, 7567999, 7834997, 8962082

32. Dodecanoyl-[Acyl-Carrier Protein]: Malonyl Coenzyme A C-Acyltransferase (Decarboxylating, Oxoacyl- And Enoyl-Reducing And Thioester-Hydrolysing) Fatty Acid Biosynthesis, EC 2.3.1.85
   dodecanoyl-[ACP] + NADP+ -> (2E)-dodecenoyl-[ACP] + H+ + NADPH  (cytosol)
   Genes: FASN
   Evidence: PMID 7567999

33. Dodecanoyl-[Acyl-Carrier-Protein]:Malonyl-[Acyl-Carrier-Protein] C-Acyltransferase (Decarboxylating) Fatty Acid Biosynthesis, EC 2.3.1.85
   dodecanoyl-[ACP] + H+ + malonyl-[ACP] -> [ACP] + 3-oxotetradecanoyl-[ACP] + CO2  (cytosol)
   Genes: FASN
   Evidence: PMID 11750882, 4452359, 6137188, 7567999, 7834997, 8962082

34. Butyryl-[Acyl-Carrier Protein]:Malonyl-[Acyl-Carrier-Protein] C-Acyltransferase (Decarboxylating) Fatty Acid Biosynthesis, EC 2.3.1.85
   butyryl-[ACP] + H+ + malonyl-[ACP] -> [ACP] + 3-oxohexanoyl-[ACP] + CO2  (cytosol)
   Genes: FASN
   Evidence: PMID 11750882, 4452359, 6137188, 7567999, 7834997, 8962082

35. (3R)-3-Hydroxyhexanoyl-[Acyl-Carrier-Protein]:NADP+ Oxidoreductase Fatty Acid Biosynthesis, EC 2.3.1.85
   D-3-hydroxyhexanoyl-[ACP] + NADP+ -> 3-oxohexanoyl-[ACP] + H+ + NADPH  (cytosol)
   Genes: FASN
   Evidence: PMID 11750882, 4452359, 6137188, 7567999, 7834997, 8962082

36. Hexanoyl-[Acyl-Carrier Protein]:Oxoacyl- And Enoyl-Reducing And Thioester-Hydrolysing) Fatty Acid Biosynthesis, EC 2.3.1.85
   hexanoyl-[ACP] + NADP+ -> (2E)-hexenoyl-[ACP] + H+ + NADPH  (cytosol)
   Genes: FASN
   Evidence: PMID 7567999

37. Hexanoyl-[Acyl-Carrier Protein]:Malonyl-[Acyl-Carrier-Protein] C-Acyltransferase (Decarboxylating) Fatty Acid Biosynthesis, EC 2.3.1.85
   H+ + hexanoyl-[ACP] + malonyl-[ACP] -> [ACP] + 3-oxooctanoyl-[ACP] + CO2  (cytosol)
   Genes: FASN
   Evidence: PMID 11750882, 4452359, 6137188, 7567999, 7834997, 8962082

38. Octanoyl-[Acyl-Carrier Protein]:Malonyl Coenzyme A C-Acyltransferase (Decarboxylating, Oxoacyl- And Enoyl-Reducing And Thioester-Hydrolysing) Fatty Acid Biosynthesis, EC 2.3.1.85
   NADP+ + octanoyl-[ACP] -> (2E)-octenoyl-[ACP] + H+ + NADPH  (cytosol)
   Genes: FASN
   Evidence: PMID 7567999

39. Octanoyl-[Acyl-Carrier Protein]:Malonyl-[Acyl-Carrier-Protein] C-Acyltransferase (Decarboxylating) Fatty Acid Biosynthesis, EC 2.3.1.85
   H+ + malonyl-[ACP] + octanoyl-[ACP] -> [ACP] + 3-oxodecanoyl-[ACP] + CO2  (cytosol)
   Genes: FASN
   Evidence: PMID 11750882, 4452359, 6137188, 7567999, 7834997, 8962082

40. Decanoyl-[Acyl-Carrier Protein]:Malonyl Coenzyme A C-Acyltransferase (Decarboxylating, Oxoacyl- And Enoyl-Reducing And Thioester-Hydrolysing) Fatty Acid Biosynthesis, EC 2.3.1.85
   decanoyl-[ACP] + NADP+ -> (2E)-decenoyl-[ACP] + H+ + NADPH  (cytosol)
   Genes: FASN
   Evidence: PMID 7567999

41. Decanoyl-[Acyl-Carrier Protein]:Malonyl-[Acyl-Carrier-Protein] C-Acyltransferase (Decarboxylating) Fatty Acid Biosynthesis, EC 2.3.1.85
   decanoyl-[ACP] + H+ + malonyl-[ACP] -> [ACP] + 3-oxododecanoyl-[ACP] + CO2  (cytosol)
   Genes: FASN
   Evidence: PMID 11750882, 4452359, 6137188, 7567999, 7834997, 8962082

42. (3R)-3-Hydroxydodecanoyl-[Acyl-Carrier-Protein]:NADP+ Oxidoreductase Fatty Acid Biosynthesis, EC 2.3.1.85
   D-3-hydroxydodecanoyl-[ACP] + NADP+ -> 3-oxododecanoyl-[ACP] + H+ + NADPH  (cytosol)
   Genes: FASN
   Evidence: PMID 11750882, 4452359, 6137188, 7567999, 7834997, 8962082

43. Tetradecanoyl-[Acyl-Carrier Protein]:Malonyl Coenzyme A C-Acyltransferase (Decarboxylating, Oxoacyl- And Enoyl-Reducing And Thioester-Hydrolysing) Fatty Acid Biosynthesis, EC 2.3.1.85
   NADP+ + tetradecanoyl-[ACP] -> (2E)-tetradecenoyl-[ACP] + H+ + NADPH  (cytosol)
   Genes: FASN
   Evidence: PMID 7567999

44. Tetradecanoyl-[Acyl-Carrier Protein]:Malonyl-[Acyl-Carrier-Protein] C-Acyltransferase (Decarboxylating) Fatty Acid Biosynthesis, EC 2.3.1.85
   H+ + malonyl-[ACP] + tetradecanoyl-[ACP] -> [ACP] + 3-oxohexadecanoyl-[ACP] + CO2  (cytosol)
   Genes: FASN
   Evidence: PMID 11750882, 4452359, 6137188, 7567999, 7834997, 8962082

45. Hexadecanoyl-[Acyl-Carrier Protein:Malonyl Coenzyme A C-Acyltransferase (Decarboxylating, Oxoacyl- And Enoyl-Reducing And Thioester-Hydrolysing) Fatty Acid Biosynthesis, EC 2.3.1.85
   hexadecanoyl-[ACP] + NADP+ -> (2E)-hexadecenoyl-[ACP] + H+ + NADPH  (cytosol)
   Genes: FASN
   Evidence: PMID 7567999

46. 3-Oxoacyl-Acp Synthase, Mitochondrial Polyunsaturated Fatty Acid Biosynthesis, EC 2.3.1.85
   H+ + hexadecanoyl-[ACP] + malonyl-[ACP] -> [ACP] + CO2 + 3-Oxostearoyl-ACP  (cytosol)
   Genes: OXSM
   Evidence: PMID 11750882, 4452359, 6137188, 7567999, 7834997, 8962082

47. Fatty Acid Synthase Polyunsaturated Fatty Acid Biosynthesis, EC 2.3.1.85
   H+ + NADPH + 3-Oxostearoyl-ACP -> NADP+ + 3-Hydroxystearoyl-ACP  (cytosol)
   Genes: FASN
   Evidence: PMID 11750882, 4452359, 6137188, 7567999, 7834997, 8962082

48. Fatty Acid Synthase Polyunsaturated Fatty Acid Biosynthesis, EC 2.3.1.85
   3-Hydroxystearoyl-ACP -> H2O + (2E)-Octadecenoyl-ACP  (cytosol)
   Genes: FASN
   Evidence: PMID 7567999

49. Fatty Acid Synthase Polyunsaturated Fatty Acid Biosynthesis, EC 2.3.1.85
   H+ + NADPH + (2E)-Octadecenoyl-ACP -> NADP+ + Stearoyl-ACP  (cytosol)
   Genes: FASN
   Evidence: PMID 7567999

50. Oleoyl-Acp Hydrolase, EC 2.3.1.85
   H2O + Stearoyl-ACP -> [ACP] + stearidonic acid  (cytosol)
   Genes: OLAH
   Evidence: PMID 7567999

51. RE0569
   H+ + malonyl-CoA + eicosanoyl-CoA -> CO2 + CoA + 3-oxodocosanoyl-CoA  (extracellular)
   Genes: LOXL2
   Evidence: PMID 10479480

52. RE3238, EC 1.3.99.3
   (11Z)-eicosenoyl-CoA + H2O <-> cis-gondoic acid + CoA + H+  (cytosol)

53. RE3239, EC 1.3.99.3
   (13Z)-docosenoyl-CoA + H2O <-> cis-erucic acid + CoA + H+  (cytosol)

54. RE3241, EC 2.3.1.16
   H+ + malonyl-CoA + palmitoleoyl-CoA -> CO2 + CoA + 3-Oxo-Cis-9-Octadecenoyl Coenzyme A  (endoplasmic reticulum)
   Genes: ELOVL5 or ELOVL1 or ELOVL6 or ELOVL2
   Evidence: PMID 10970790

55. RE3242, EC 4.2.1.17
   H+ + NADPH + 3-Oxo-Cis-9-Octadecenoyl Coenzyme A <-> NADP+ + 3(S)-Hydroxy-Cis-9-Octadecenoyl Coenzyme A  (endoplasmic reticulum)
   Genes: ELOVL1
   Evidence: PMID 10970790

56. RE3243, EC 4.2.1.17
   3(S)-Hydroxy-Cis-9-Octadecenoyl Coenzyme A <-> H2O + Trans,Cis-2,9-Octadecadienoyl Coenzyme A  (endoplasmic reticulum)
   Genes: ELOVL1
   Evidence: PMID 10970790, 11567032, 2114179

57. RE3244
   H+ + NADPH + Trans,Cis-2,9-Octadecadienoyl Coenzyme A <-> NADP+ + oleoyl-CoA  (endoplasmic reticulum)
   Genes: ELOVL1
   Evidence: PMID 10970790

58. RE3224
   H+ + malonyl-CoA + oleoyl-CoA -> CO2 + CoA + 3-oxo-11-cis-eicosenoyl-CoA  (endoplasmic reticulum)
   Genes: ELOVL5 or ELOVL1 or ELOVL6 or ELOVL2
   Evidence: PMID 10970790

59. RE3227
   H+ + NADPH + 3-oxo-11-cis-eicosenoyl-CoA <-> NADP+ + 3(S)-hydroxy-11-cis-eicosenoyl-CoA  (endoplasmic reticulum)
   Genes: ELOVL1
   Evidence: PMID 10970790

60. RE3228
   3(S)-hydroxy-11-cis-eicosenoyl-CoA <-> H2O + trans,cis-2,11-eicosadienoyl-CoA  (endoplasmic reticulum)
   Genes: ELOVL1
   Evidence: PMID 10970790

61. RE3229
   H+ + NADPH + trans,cis-2,11-eicosadienoyl-CoA <-> (11Z)-eicosenoyl-CoA + NADP+  (endoplasmic reticulum)
   Genes: ELOVL1
   Evidence: PMID 10970790

62. RE3225
   (11Z)-eicosenoyl-CoA + H+ + malonyl-CoA -> CO2 + CoA + 3-oxo-13cis-docosenoyl-CoA  (endoplasmic reticulum)
   Genes: ELOVL5 or ELOVL1 or ELOVL6 or ELOVL2
   Evidence: PMID 10970790

63. RE3230
   H+ + NADPH + 3-oxo-13cis-docosenoyl-CoA <-> NADP+ + 3(S)-hydroxy-13-cis-docosenoyl-CoA  (endoplasmic reticulum)
   Genes: ELOVL1
   Evidence: PMID 10970790

64. RE3231
   3(S)-hydroxy-13-cis-docosenoyl-CoA <-> H2O + trans,cis-2,13-docosadienoyl-CoA  (endoplasmic reticulum)
   Genes: ELOVL1
   Evidence: PMID 10970790

65. RE3232
   H+ + NADPH + trans,cis-2,13-docosadienoyl-CoA <-> (13Z)-docosenoyl-CoA + NADP+  (endoplasmic reticulum)
   Genes: ELOVL1
   Evidence: PMID 10970790

66. RE3226
   (13Z)-docosenoyl-CoA + H+ + malonyl-CoA -> CO2 + CoA + 3-oxo-cis-15-tetracosaenoyl-CoA  (endoplasmic reticulum)
   Genes: ELOVL5 or ELOVL1 or ELOVL6 or ELOVL2
   Evidence: PMID 10970790

67. RE3234, EC 1.1.1.35
   H+ + NADPH + 3-oxo-cis-15-tetracosaenoyl-CoA <-> NADP+ + 3(S)-hydroxy-cis-15-tetracosaenoyl-CoA  (endoplasmic reticulum)
   Genes: ELOVL1
   Evidence: PMID 10970790

68. RE3235, EC 1.1.1.35
   3(S)-hydroxy-cis-15-tetracosaenoyl-CoA <-> H2O + trans,cis-2,15-tetracosadienoyl-CoA  (endoplasmic reticulum)
   Genes: ELOVL1
   Evidence: PMID 10970790

69. RE3236
   H+ + NADPH + trans,cis-2,15-tetracosadienoyl-CoA <-> (15Z)-tetracosenoyl-CoA + NADP+  (endoplasmic reticulum)
   Genes: ELOVL1
   Evidence: PMID 10970790

Subsystem: Fatty acid synthesis